One subsystem of model_modified (SysBioChalmers/EnzymeConstrained_humanModels), a genome-scale metabolic model of Homo sapiens: 12 reactions and 6 genes.

reaction | equation | compartment | EC | gene rule | PMID
Stearoyl Coenzyme A 9-Desaturase | H+ + myristoyl-CoA + NADPH + O2 -> (9E)-tetradecenoyl-CoA + 2 H2O + NADP+ | cytosol | 1.14.19.1 | SCD or SCD5 | -
Stearoyl Coenzyme A 9-Desaturase | H+ + myristoyl-CoA + NADPH + O2 -> (7Z)-tetradecenoyl-CoA + 2 H2O + NADP+ | cytosol | 1.14.19.1 | SCD or SCD5 | -
Stearoyl Coenzyme A 9-Desaturase | H+ + myristoyl-CoA + NADPH + O2 -> 5-tetradecenoyl-CoA + 2 H2O + NADP+ | cytosol | 1.14.19.1 | SCD or SCD5 | -
HMR_2286 | H+ + NADPH + O2 + palmitoyl-CoA -> 2 H2O + NADP+ + palmitoleoyl-CoA | cytosol | 1.14.19.1 | SCD or SCD5 | -
Stearoyl Coenzyme A 9-Desaturase | H+ + NADPH + O2 + palmitoyl-CoA -> 7-hexadecenoyl-CoA + 2 H2O + NADP+ | cytosol | 1.14.19.1 | SCD or SCD5 | -
Stearoyl Coenzyme A 9-Desaturase | H+ + NADPH + O2 + stearoyl-CoA -> (13Z)-octadecenoyl-CoA + 2 H2O + NADP+ | cytosol | 1.14.19.1 | SCD or SCD5 | -
Stearoyl Coenzyme A 9-Desaturase | H+ + NADPH + O2 + stearoyl-CoA -> cis-vaccenoyl-CoA + 2 H2O + NADP+ | cytosol | 1.14.19.1 | SCD or SCD5 | -
HMR_2294 | H+ + NADPH + O2 + stearoyl-CoA -> 2 H2O + NADP+ + oleoyl-CoA | cytosol | 1.14.19.1 | SCD or SCD5 or FADS6 | -
HMR 2359 | H+ + NADPH + O2 + oleoyl-CoA -> (6Z,9Z)-octadecadienoyl-CoA + 2 H2O + NADP+ | cytosol | 1.14.19.- | FADS2 or FADS1 or FADS3 | -
Stearoyl Coenzyme A 9-Desaturase | H+ + NADPH + O2 + stearoyl-CoA -> (9E)-octadecenoyl-CoA + 2 H2O + NADP+ | cytosol | 1.14.19.1 | SCD or SCD5 | -
Stearoyl Coenzyme A 9-Desaturase | H+ + NADPH + O2 + stearoyl-CoA -> (7Z)-octadecenoyl-CoA + 2 H2O + NADP+ | cytosol | 1.14.19.1 | SCD or SCD5 | -
HMR 2365 | (8Z,11Z)-eicosadienoyl-CoA + H+ + NADPH + O2 -> (5Z,8Z,11Z)-eicosatrienoyl-CoA + 2 H2O + NADP+ | cytosol | 1.14.19.- | FADS2 or FADS1 or FADS3 | -

Subsystem: Fatty acid desaturation (even-chain)